De Novo Triacylglycerol Biosynthesis TG(18:2(9Z,12Z)/18:0/22:6(4Z,7Z,10Z,13Z,16Z,19Z)) (SMP0016091, PW016966)

Organism: Homo sapiens
Category: Metabolite Pathway / Metabolic

Reactions:
1. NADH + Dihydroxyacetone phosphate + Hydrogen Ion => NAD + Glycerol 3-phosphate; catalyst: Glycerol-3-phosphate dehydrogenase [NAD(+)], cytoplasmic (GPD1)
2. Linoleoyl-CoA + Glycerol 3-phosphate => Coenzyme A + LPA(18:2(9Z,12Z)/0:0); catalyst: Glycerol-3-phosphate acyltransferase 1, mitochondrial (GPAM)
3. Stearoyl-CoA + LPA(18:2(9Z,12Z)/0:0) => Coenzyme A + PA(18:2(9Z,12Z)/18:0); catalyst: 1-acyl-sn-glycerol-3-phosphate acyltransferase alpha (AGPAT1)
4. Water + PA(18:2(9Z,12Z)/18:0) => DG(18:2(9Z,12Z)/18:0/0:0) + Phosphate; catalyst: Phosphatidate phosphatase LPIN1 (LPIN1)
5. Docosahexaenoyl-CoA + DG(18:2(9Z,12Z)/18:0/0:0) => Coenzyme A + TG(18:2(9Z,12Z)/18:0/22:6(4Z,7Z,10Z,13Z,16Z,19Z))[iso6]; catalyst: Diacylglycerol O-acyltransferase 1 (DGAT1)

Linked pathways:
Glycolysis via Dihydroxyacetone phosphate

Proteins:
1-acyl-sn-glycerol-3-phosphate acyltransferase alpha (AGPAT1, Q99943); Diacylglycerol O-acyltransferase 1 (DGAT1, O75907); Glycerol-3-phosphate acyltransferase 1, mitochondrial (GPAM, Q9HCL2); Glycerol-3-phosphate dehydrogenase [NAD(+)], cytoplasmic (GPD1, P21695); Phosphatidate phosphatase LPIN1 (LPIN1, Q14693)

Metabolites:
Coenzyme A; DG(18:2(9Z,12Z)/18:0/0:0); Dihydroxyacetone phosphate; Docosahexaenoyl-CoA; Glycerol 3-phosphate; Hydrogen Ion; LPA(18:2(9Z,12Z)/0:0); Linoleoyl-CoA; NAD; NADH; PA(18:2(9Z,12Z)/18:0); Phosphate; Stearoyl-CoA; TG(18:2(9Z,12Z)/18:0/22:6(4Z,7Z,10Z,13Z,16Z,19Z))[iso6]; Water

Description:
A triglyceride (TG, triacylglycerol, TAG, or triacylglyceride) is an ester derived from glycerol and three fatty acids. Triglycerides are the main constituents of body fat in humans and other animals, as well as vegetable fat. They are also present in the blood to enable the bidirectional transference of adipose fat and blood glucose from the liver, and are a major component of human skin oils. (Wikipedia) De novo biosynthesis of triglycerides is also known as the phosphatidic acid pathway, and it is mainly associated with the liver and adipose tissue. All membrane-localized enzymes are coloured dark green in the image. First, dihydroxyacetone phosphate (or glycerone phosphate) from glycolysis is used by the cytosolic enzyme glycerol-3-phosphate dehydrogenase [NAD(+)] to synthesize sn-glycerol 3-phosphate. Second, the mitochondrial outer membrane enzyme glycerol-3-phosphate acyltransferase esterifies an acyl-group to the sn-1 position of sn-glycerol 3-phosphate to form 1-acyl-sn-glycerol 3-phosphate (lysophosphatidic acid or LPA). The next three steps are localized to the endoplasmic reticulum membrane. The enzyme 1-acyl-sn-glycerol-3-phosphate acyltransferase converts LPA into phosphatidic acid (1,2-diacyl-sn-glycerol 3-phosphate) by esterifying an acyl-group to the sn-2 position of the glycerol backbone. Next, magnesium-dependent phosphatidate phosphatase catalyzes the conversion of phosphatidic acid into diacylglycerol. Last, the enzyme diacylglycerol O-acyltransferase synthesizes triacylglycerol from diacylglycerol and a fatty acyl-CoA.

References:
PMID 18238778, PMID 21873652, PMID 16214399, PMID 8944226, PMID 24549054, PMID 7772607, PMID 14702039, PMID 17974005